# Microbial metabolism in diverse environments - Paracoccus sanguinis (part 1 of 2)
KEGG pathway psan01120
Organism: Paracoccus sanguinis (Prokaryotes > Bacteria > Alphaproteobacteria > Paracoccus)
Derived from the reference map by orthology, which does not show that the pathway is active here.
Class: Pathway map

[Ethylmalonyl pathway (module M00373, complete in this genome)]
1. Acetyl-CoA <=> Acetoacetyl-CoA. 2 Acetyl-CoA <=> CoA + Acetoacetyl-CoA (R00238, EC 2.3.1.16, 2.3.1.9). Catalysed by acetyl-CoA C-acetyltransferase: HGN31_03970, HGN31_08430, HGN31_08750, HGN31_10095; acetyl-CoA acyltransferase: HGN31_14850.
2. Acetoacetyl-CoA <=> (R)-3-Hydroxybutanoyl-CoA. (R)-3-Hydroxybutanoyl-CoA + NADP+ <=> Acetoacetyl-CoA + NADPH + H+ (R01977, EC 1.1.1.36). Catalysed by acetoacetyl-CoA reductase: phbB (HGN31_04305).
3. (R)-3-Hydroxybutanoyl-CoA <=> Crotonoyl-CoA. (R)-3-Hydroxybutanoyl-CoA <=> Crotonoyl-CoA + H2O (R03027, EC 4.2.1.55). Catalysed by 3-hydroxybutyryl-CoA dehydratase: HGN31_01110.
4. Crotonoyl-CoA <=> (2S)-Ethylmalonyl-CoA. (2S)-Ethylmalonyl-CoA + NADP+ <=> Crotonoyl-CoA + CO2 + NADPH + H+ (R09291, EC 1.3.1.85). Catalysed by crotonyl-CoA carboxylase/reductase: ccrA (HGN31_12030).
5. (2S)-Ethylmalonyl-CoA <=> (2R)-Ethylmalonyl-CoA (R09979, EC 5.1.99.1). Catalysed by methylmalonyl-CoA/ethylmalonyl-CoA epimerase: mce (HGN31_12750).
6. (2R)-Ethylmalonyl-CoA <=> (2S)-Methylsuccinyl-CoA (R09292, EC 5.4.99.63). Catalysed by ethylmalonyl-CoA mutase: HGN31_12035.
7. (2S)-Methylsuccinyl-CoA <=> 2-Methylfumaryl-CoA. (2S)-Methylsuccinyl-CoA + Electron-transferring flavoprotein <=> 2-Methylfumaryl-CoA + Reduced electron-transferring flavoprotein (R09293, EC 1.3.8.12). Catalysed by (2S)-methylsuccinyl-CoA dehydrogenase: HGN31_12625.
8. 2-Methylfumaryl-CoA <=> L-erythro-3-Methylmalyl-CoA. L-erythro-3-Methylmalyl-CoA <=> 2-Methylfumaryl-CoA + H2O (R05076, EC 4.2.1.148). Catalysed by 2-methylfumaryl-CoA hydratase: HGN31_04080.
9. L-erythro-3-Methylmalyl-CoA <=> Propanoyl-CoA + Glyoxylate. Propanoyl-CoA + Glyoxylate <=> L-erythro-3-Methylmalyl-CoA (R00934, EC 4.1.3.24). Catalysed by malyl-CoA/(S)-citramalyl-CoA lyase: HGN31_05715.
10. Glyoxylate <=> L-Malyl-CoA. L-Malyl-CoA <=> Acetyl-CoA + Glyoxylate (R00473, EC 4.1.3.24). Catalysed by malyl-CoA/(S)-citramalyl-CoA lyase: HGN31_05715.
11. L-Malyl-CoA <=> (S)-Malate. L-Malyl-CoA + H2O <=> (S)-Malate + CoA (R10612, EC 3.1.2.30). Catalysed by (3S)-malyl-CoA thioesterase: HGN31_04095.
12. From the product of step 9: Propanoyl-CoA <=> (S)-Methylmalonyl-CoA. ATP + Propanoyl-CoA + HCO3- <=> ADP + Orthophosphate + (S)-Methylmalonyl-CoA (R01859, EC 6.4.1.3). Catalysed by propionyl-CoA carboxylase alpha subunit: HGN31_14945; propionyl-CoA carboxylase beta subunit: HGN31_14975.
13. (S)-Methylmalonyl-CoA <=> (R)-Methylmalonyl-CoA. (R)-Methylmalonyl-CoA <=> (S)-Methylmalonyl-CoA (R02765, EC 5.1.99.1). Catalysed by methylmalonyl-CoA/ethylmalonyl-CoA epimerase: mce.
14. (R)-Methylmalonyl-CoA <=> Succinyl-CoA (R00833, EC 5.4.99.2). Catalysed by methylmalonyl-CoA mutase: scpA (HGN31_14930).

[Pentose phosphate pathway, non-oxidative phase, fructose-6P => ribose-5P (module M00007, complete in this genome)]
1. D-Fructose 6-phosphate + D-Glyceraldehyde 3-phosphate <=> D-Erythrose 4-phosphate + D-Xylulose 5-phosphate (R01067, EC 2.2.1.1). Catalysed by transketolase: tkt (HGN31_14735).
2. D-Erythrose 4-phosphate + D-Fructose 6-phosphate <=> Sedoheptulose 7-phosphate + D-Glyceraldehyde 3-phosphate. Sedoheptulose 7-phosphate + D-Glyceraldehyde 3-phosphate <=> D-Erythrose 4-phosphate + D-Fructose 6-phosphate (R08575, EC 2.2.1.2). Catalysed by transaldolase: fsa (HGN31_05505).
3. Sedoheptulose 7-phosphate + D-Glyceraldehyde 3-phosphate <=> D-Ribose 5-phosphate + D-Xylulose 5-phosphate (R01641, EC 2.2.1.1). Catalysed by transketolase: tkt.
4. D-Xylulose 5-phosphate <=> D-Ribulose 5-phosphate. D-Ribulose 5-phosphate <=> D-Xylulose 5-phosphate (R01529, EC 5.1.3.1). Catalysed by ribulose-phosphate 3-epimerase: HGN31_10615.
5. D-Ribulose 5-phosphate <=> D-Ribose 5-phosphate. D-Ribose 5-phosphate <=> D-Ribulose 5-phosphate (R01056, EC 5.3.1.6). Catalysed by ribose 5-phosphate isomerase A: rpiA (HGN31_01075).

[Entner-Doudoroff pathway, glucose-6P => glyceraldehyde-3P + pyruvate (module M00008, complete in this genome)]
1. beta-D-Glucose 6-phosphate <=> D-Glucono-1,5-lactone 6-phosphate. beta-D-Glucose 6-phosphate + NADP+ <=> D-Glucono-1,5-lactone 6-phosphate + NADPH + H+ (R02736, EC 1.1.1.363, 1.1.1.49). Catalysed by glucose-6-phosphate 1-dehydrogenase: zwf (HGN31_03825).
2. D-Glucono-1,5-lactone 6-phosphate <=> 6-Phospho-D-gluconate. D-Glucono-1,5-lactone 6-phosphate + H2O <=> 6-Phospho-D-gluconate (R02035, EC 3.1.1.31). Catalysed by 6-phosphogluconolactonase: pgl (HGN31_03820).
3. 6-Phospho-D-gluconate <=> 2-Dehydro-3-deoxy-6-phospho-D-gluconate. 6-Phospho-D-gluconate <=> 2-Dehydro-3-deoxy-6-phospho-D-gluconate + H2O (R02036, EC 4.2.1.12). Catalysed by phosphogluconate dehydratase: HGN31_14820.
4. 2-Dehydro-3-deoxy-6-phospho-D-gluconate <=> D-Glyceraldehyde 3-phosphate + Pyruvate (R05605, EC 4.1.2.14). Catalysed by 2-dehydro-3-deoxyphosphogluconate aldolase / (4S)-4-hydroxy-2-oxoglutarate aldolase: eda (HGN31_12815).

[Catechol ortho-cleavage, catechol => 3-oxoadipate (module M00568, complete in this genome)]
1. Catechol <=> cis,cis-Muconate. Catechol + Oxygen <=> cis,cis-Muconate (R00817, EC 1.13.11.1). Catalysed by catechol 1,2-dioxygenase: catA (HGN31_00275).
2. cis,cis-Muconate <=> (S)-5-Oxo-2,5-dihydrofuran-2-acetate (R06989, EC 5.5.1.1). Catalysed by muconate cycloisomerase: HGN31_00265.
3. (S)-5-Oxo-2,5-dihydrofuran-2-acetate <=> 2-Oxo-2,3-dihydrofuran-5-acetate (R06990, EC 5.3.3.4). Catalysed by muconolactone D-isomerase: catC (HGN31_00270).
4. 2-Oxo-2,3-dihydrofuran-5-acetate <=> 3-Oxoadipate. 2-Oxo-2,3-dihydrofuran-5-acetate + H2O <=> 3-Oxoadipate (R02991, EC 3.1.1.24). Catalysed by 3-oxoadipate enol-lactonase: pcaD (HGN31_07325).

[Ectoine degradation, ectoine => aspartate (module M00919, complete in this genome)]
1. Ectoine <=> N(alpha)-Acetyl-L-2,4-diaminobutyrate. Ectoine + H2O <=> N(alpha)-Acetyl-L-2,4-diaminobutyrate (R09800, EC 3.5.4.44). Catalysed by ectoine hydrolase: doeA (HGN31_00605).
2. N(alpha)-Acetyl-L-2,4-diaminobutyrate <=> L-2,4-Diaminobutanoate. N(alpha)-Acetyl-L-2,4-diaminobutyrate + H2O <=> L-2,4-Diaminobutanoate + Acetate (R09801, EC 3.5.1.125). Catalysed by N2-acetyl-L-2,4-diaminobutanoate deacetylase: doeB (HGN31_00600).
3. L-2,4-Diaminobutanoate <=> L-Aspartate 4-semialdehyde. L-Glutamate + L-Aspartate 4-semialdehyde <=> 2-Oxoglutarate + L-2,4-Diaminobutanoate (R06977, EC 2.6.1.76). Catalysed by L-2,4-diaminobutyrate transaminase: HGN31_00590.
4. L-Aspartate 4-semialdehyde <=> L-Aspartate. L-Aspartate 4-semialdehyde + NAD+ + H2O <=> L-Aspartate + NADH + H+ (R09805, EC 1.2.1.-). Catalysed by aspartate-semialdehyde dehydrogenase: HGN31_00595.

[Assimilatory nitrate reduction, nitrate => ammonia (module M00531, complete in this genome)]
1. Nitrate <=> Nitrite. Nitrite + Acceptor + H2O <=> Nitrate + Reduced acceptor (R00798, EC 1.7.99.-). Catalysed by assimilatory nitrate reductase catalytic subunit: HGN31_13430.
2. Nitrite <=> Ammonia. Ammonia + 3 NAD+ + 2 H2O <=> Nitrite + 3 NADH + 3 H+ (R00787, EC 1.7.1.4). Catalysed by nitrite reductase [NAD(P)H] small subunit: nirD (HGN31_13435); nitrite reductase [NAD(P)H] large subunit: HGN31_13440. Alternatively: Ammonia + 3 NADP+ + 2 H2O <=> Nitrite + 3 NADPH + 3 H+ (R00789, EC 1.7.1.4). Catalysed by nitrite reductase [NAD(P)H] small subunit: nirD; nitrite reductase [NAD(P)H] large subunit: HGN31_13440.

[Phosphate acetyltransferase-acetate kinase pathway, acetyl-CoA => acetate (module M00579, complete in this genome)]
1. Acetyl-CoA <=> Acetyl phosphate. Acetyl-CoA + Orthophosphate <=> CoA + Acetyl phosphate (R00230, EC 2.3.1.8). Catalysed by phosphate acetyltransferase: HGN31_15295.
2. Acetyl phosphate <=> Acetate. ATP + Acetate <=> ADP + Acetyl phosphate (R00315, EC 2.7.2.1). Catalysed by acetate kinase: HGN31_15300.

[CAM (Crassulacean acid metabolism), light (module M00169, complete in this genome)]
1. (S)-Malate <=> Pyruvate + CO2. (S)-Malate + NADP+ <=> Pyruvate + CO2 + NADPH + H+ (R00216, EC 1.1.1.40). Catalysed by malate dehydrogenase (oxaloacetate-decarboxylating)(NADP+): HGN31_08635, HGN31_14065.
2. Pyruvate <=> Phosphoenolpyruvate. ATP + Pyruvate + Orthophosphate <=> AMP + Phosphoenolpyruvate + Diphosphate (R00206, EC 2.7.9.1). Catalysed by pyruvate, orthophosphate dikinase: HGN31_04230.

[3-Hydroxypropionate bi-cycle (module M00376, partly present)]
1. Acetyl-CoA <=> Malonyl-CoA. ATP + Acetyl-CoA + HCO3- <=> ADP + Orthophosphate + Malonyl-CoA (R00742, EC 6.4.1.2). Catalysed by acetyl-CoA carboxylase, biotin carboxylase subunit: accC (HGN31_14715); acetyl-CoA carboxylase carboxyl transferase subunit alpha: HGN31_05915; acetyl-CoA carboxylase carboxyl transferase subunit beta: HGN31_11010; acetyl-CoA carboxylase biotin carboxyl carrier protein: accB (HGN31_14720).
2. Malonyl-CoA <=> 3-Oxopropanoate. Reaction R00740. No gene is listed for this step.
3. 3-Oxopropanoate <=> 3-Hydroxypropanoate. Reaction R09289. No gene is listed for this step.
4. 3-Hydroxypropanoate <=> 3-Hydroxypropionyl-CoA. Reaction R09286. No gene is listed for this step.
5. 3-Hydroxypropionyl-CoA <=> Propenoyl-CoA. 3-Hydroxypropionyl-CoA <=> Propenoyl-CoA + H2O (R03045, EC 4.2.1.17). Catalysed by 3-hydroxyacyl-CoA dehydrogenase / enoyl-CoA hydratase / 3-hydroxybutyryl-CoA epimerase: HGN31_03975.
6. Propenoyl-CoA <=> Propanoyl-CoA. Reaction R00919. No gene is listed for this step.
7. Propanoyl-CoA <=> (S)-Methylmalonyl-CoA. Reaction R01859 (HGN31_14945, HGN31_14975), as in step 12 of module M00373.
8. (S)-Methylmalonyl-CoA <=> (R)-Methylmalonyl-CoA. Reaction R02765 (mce), as in step 13 of module M00373.
9. (R)-Methylmalonyl-CoA <=> Succinyl-CoA. Reaction R00833 (scpA), as in step 14 of module M00373.
10. Succinyl-CoA <=> Succinate. Reaction R00406. No gene is listed for this step.
11. Succinate <=> Fumarate. Quinone + Succinate <=> Hydroquinone + Fumarate (R02164, EC 1.3.5.1). Catalysed by succinate dehydrogenase flavoprotein subunit: HGN31_04055; succinate dehydrogenase iron-sulfur subunit: HGN31_04030; succinate dehydrogenase cytochrome b subunit: sdhC (HGN31_04065); succinate dehydrogenase membrane anchor subunit: HGN31_04060.
12. Fumarate <=> (S)-Malate. (S)-Malate <=> Fumarate + H2O (R01082, EC 4.2.1.2). Catalysed by fumarate hydratase, class II: fumC (HGN31_03585).
13. (S)-Malate <=> L-Malyl-CoA. Reaction R00406. No gene is listed for this step.
14. L-Malyl-CoA <=> Acetyl-CoA + Glyoxylate. Reaction R00473 (HGN31_05715), as in step 10 of module M00373.
15. From the product of step 6: Propanoyl-CoA <=> L-erythro-3-Methylmalyl-CoA. Reaction R00934 (HGN31_05715), as in step 9 of module M00373.
16. L-erythro-3-Methylmalyl-CoA <=> 2-Methylfumaryl-CoA. Reaction R05076 (HGN31_04080), as in step 8 of module M00373.
17. 2-Methylfumaryl-CoA <=> 3-Methylfumaryl-CoA. Reaction R09283. No gene is listed for this step.
18. 3-Methylfumaryl-CoA <=> (3S)-Citramalyl-CoA. 3-Methylfumaryl-CoA + H2O <=> (3S)-Citramalyl-CoA (R09282, EC 4.2.1.153). Catalysed by 3-methylfumaryl-CoA hydratase: HGN31_06345.
19. (3S)-Citramalyl-CoA <=> Acetyl-CoA + Pyruvate (R00237, EC 4.1.3.25). Catalysed by malyl-CoA/(S)-citramalyl-CoA lyase: HGN31_05715.

[Reductive pentose phosphate cycle (Calvin cycle) (module M00165, partly present)]
1. CO2 + D-Ribulose 1,5-bisphosphate <=> 3-Phospho-D-glycerate. Reaction R00024. No gene is listed for this step.
2. 3-Phospho-D-glycerate <=> 3-Phospho-D-glyceroyl phosphate. ATP + 3-Phospho-D-glycerate <=> ADP + 3-Phospho-D-glyceroyl phosphate (R01512, EC 2.7.2.3). Catalysed by phosphoglycerate kinase: HGN31_14405.
3. 3-Phospho-D-glyceroyl phosphate <=> D-Glyceraldehyde 3-phosphate. D-Glyceraldehyde 3-phosphate + Orthophosphate + NAD+ <=> 3-Phospho-D-glyceroyl phosphate + NADH + H+ (R01061, EC 1.2.1.12). Catalysed by glyceraldehyde 3-phosphate dehydrogenase (phosphorylating): gap (HGN31_11755).
4. D-Glyceraldehyde 3-phosphate <=> Glycerone phosphate (R01015, EC 5.3.1.1). Catalysed by triosephosphate isomerase (TIM): HGN31_00250.
5. D-Glyceraldehyde 3-phosphate + Glycerone phosphate <=> D-Fructose 1,6-bisphosphate. D-Fructose 1,6-bisphosphate <=> Glycerone phosphate + D-Glyceraldehyde 3-phosphate (R01068, EC 4.1.2.13). Catalysed by fructose-bisphosphate aldolase, class I: HGN31_14395.
6. D-Fructose 1,6-bisphosphate <=> D-Fructose 6-phosphate. D-Fructose 1,6-bisphosphate + H2O <=> D-Fructose 6-phosphate + Orthophosphate (R00762, EC 3.1.3.11). Catalysed by fructose-1,6-bisphosphatase II / sedoheptulose-1,7-bisphosphatase: glpX (HGN31_14430).
7. D-Fructose 6-phosphate + D-Glyceraldehyde 3-phosphate <=> D-Erythrose 4-phosphate + D-Xylulose 5-phosphate. Reaction R01067 (tkt), as in step 1 of module M00007.
8. D-Erythrose 4-phosphate + Glycerone phosphate <=> Sedoheptulose 1,7-bisphosphate. Sedoheptulose 1,7-bisphosphate <=> Glycerone phosphate + D-Erythrose 4-phosphate (R01829, EC 4.1.2.13). Catalysed by fructose-bisphosphate aldolase, class I: HGN31_14395.
9. From the product of step 7: D-Erythrose 4-phosphate + D-Fructose 6-phosphate <=> Sedoheptulose 7-phosphate + D-Glyceraldehyde 3-phosphate. Reaction R08575 (fsa), as in step 2 of module M00007.
10. From the product of step 8: Sedoheptulose 1,7-bisphosphate <=> Sedoheptulose 7-phosphate. Sedoheptulose 1,7-bisphosphate + H2O <=> Sedoheptulose 7-phosphate + Orthophosphate (R01845, EC 3.1.3.11, 3.1.3.37). Catalysed by fructose-1,6-bisphosphatase II / sedoheptulose-1,7-bisphosphatase: glpX.
11. Sedoheptulose 7-phosphate + D-Glyceraldehyde 3-phosphate <=> D-Ribose 5-phosphate + D-Xylulose 5-phosphate. Reaction R01641 (tkt), as in step 3 of module M00007.
12. D-Ribose 5-phosphate <=> D-Ribulose 5-phosphate. Reaction R01056 (rpiA), as in step 5 of module M00007.
13. From the product of step 11: D-Xylulose 5-phosphate <=> D-Ribulose 5-phosphate. Reaction R01529 (HGN31_10615), as in step 4 of module M00007.
14. D-Ribulose 5-phosphate <=> D-Ribulose 1,5-bisphosphate. Reaction R01523. No gene is listed for this step.

[Methylaspartate cycle (module M00740, partly present)]
1. Oxaloacetate + Acetyl-CoA <=> Citrate. Citrate + CoA <=> Acetyl-CoA + H2O + Oxaloacetate (R00351, EC 2.3.3.1). Catalysed by citrate synthase: gltA (HGN31_01980).
2. Citrate <=> cis-Aconitate. Citrate <=> cis-Aconitate + H2O (R01325, EC 4.2.1.3). Catalysed by aconitate hydratase: acnA (HGN31_00400).
3. cis-Aconitate <=> Isocitrate. Isocitrate <=> cis-Aconitate + H2O (R01900, EC 4.2.1.3). Catalysed by aconitate hydratase: acnA.
4. Isocitrate <=> Oxalosuccinate. Isocitrate + NADP+ <=> Oxalosuccinate + NADPH + H+ (R01899, EC 1.1.1.42). Catalysed by isocitrate dehydrogenase: HGN31_07560.
5. Oxalosuccinate <=> 2-Oxoglutarate. Oxalosuccinate <=> 2-Oxoglutarate + CO2 (R00268, EC 1.1.1.42). Catalysed by isocitrate dehydrogenase: HGN31_07560.
6. 2-Oxoglutarate <=> L-Glutamate. L-Glutamate + NADP+ + H2O <=> 2-Oxoglutarate + Ammonia + NADPH + H+ (R00248, EC 1.4.1.13, 1.4.1.3, 1.4.1.4). Catalysed by glutamate dehydrogenase (NAD(P)+): HGN31_12940; glutamate dehydrogenase (NADP+): gdhA (HGN31_10255); glutamate synthase (NADPH) large chain: gltB (HGN31_09655); glutamate synthase (NADPH) small chain: HGN31_09645.
7. L-Glutamate <=> L-threo-3-Methylaspartate. Reaction R00262. No gene is listed for this step.
8. L-threo-3-Methylaspartate <=> Mesaconate. Reaction R03696. No gene is listed for this step.
9. Mesaconate <=> 2-Methylfumaryl-CoA. Reaction R10904. No gene is listed for this step.
10. 2-Methylfumaryl-CoA <=> L-erythro-3-Methylmalyl-CoA. Reaction R05076 (HGN31_04080), as in step 8 of module M00373.
11. L-erythro-3-Methylmalyl-CoA <=> Glyoxylate. Reaction R00934 (HGN31_05715), as in step 9 of module M00373.
12. Glyoxylate + Acetyl-CoA <=> L-Malyl-CoA. Reaction R00473 (HGN31_05715), as in step 10 of module M00373.
13. L-Malyl-CoA <=> (S)-Malate. Reaction R10612 (HGN31_04095), as in step 11 of module M00373.
14. (S)-Malate <=> Oxaloacetate. (S)-Malate + NAD+ <=> Oxaloacetate + NADH + H+ (R00342, EC 1.1.1.37). Catalysed by malate dehydrogenase: mdh (HGN31_04110).

[Pentose phosphate pathway (Pentose phosphate cycle) (module M00004, partly present)]
1. beta-D-Glucose 6-phosphate <=> D-Glucono-1,5-lactone 6-phosphate. Reaction R02736 (zwf), as in step 1 of module M00008. Alternatively: beta-D-Glucose 6-phosphate + NAD+ <=> D-Glucono-1,5-lactone 6-phosphate + NADH + H+ (R10907, EC 1.1.1.363). Catalysed by glucose-6-phosphate 1-dehydrogenase: zwf.
2. D-Glucono-1,5-lactone 6-phosphate <=> 6-Phospho-D-gluconate. Reaction R02035 (pgl), as in step 2 of module M00008.
3. 6-Phospho-D-gluconate <=> D-Ribulose 5-phosphate. Reaction R01528 or R10221. No gene is listed for this step.
4. D-Ribulose 5-phosphate <=> D-Xylulose 5-phosphate. Reaction R01529 (HGN31_10615), as in step 4 of module M00007.
5. From the product of step 3: D-Ribulose 5-phosphate <=> D-Ribose 5-phosphate. Reaction R01056 (rpiA), as in step 5 of module M00007.
6. D-Ribose 5-phosphate + D-Xylulose 5-phosphate <=> Sedoheptulose 7-phosphate + D-Glyceraldehyde 3-phosphate. Reaction R01641 (tkt), as in step 3 of module M00007.
7. Sedoheptulose 7-phosphate + D-Glyceraldehyde 3-phosphate <=> D-Erythrose 4-phosphate + D-Fructose 6-phosphate. Reaction R08575 (fsa), as in step 2 of module M00007.
8. D-Erythrose 4-phosphate + D-Xylulose 5-phosphate <=> D-Fructose 6-phosphate + D-Glyceraldehyde 3-phosphate. Reaction R01067 (tkt), as in step 1 of module M00007.
9. D-Fructose 6-phosphate <=> alpha-D-Glucose 6-phosphate. alpha-D-Glucose 6-phosphate <=> D-Fructose 6-phosphate (R13199, EC 5.3.1.9). Catalysed by glucose-6-phosphate isomerase: pgi (HGN31_03815).
10. alpha-D-Glucose 6-phosphate <=> beta-D-Glucose 6-phosphate (R02739, EC 5.3.1.9). Catalysed by glucose-6-phosphate isomerase: pgi.

[Reductive citrate cycle (Arnon-Buchanan cycle) (module M00173, partly present)]
1. Acetyl-CoA <=> Pyruvate. Reaction R01196 or R10866. No gene is listed for this step.
2. Pyruvate <=> Phosphoenolpyruvate. Reaction R00206 (HGN31_04230), as in step 2 of module M00169.
3. Phosphoenolpyruvate <=> Oxaloacetate. Reaction R00345. No gene is listed for this step.
  Alternative to steps 2-3: Pyruvate <=> Oxaloacetate. ATP + Pyruvate + HCO3- <=> ADP + Orthophosphate + Oxaloacetate (R00344, EC 6.4.1.1). Catalysed by pyruvate carboxylase: HGN31_04455.
4. Oxaloacetate <=> (S)-Malate. Reaction R00342 (mdh), as in step 14 of module M00740.
5. (S)-Malate <=> Fumarate. Reaction R01082 (fumC), as in step 12 of module M00376.
6. Fumarate <=> Succinate. Reaction R02164 (HGN31_04055, HGN31_04030, sdhC, HGN31_04060), as in step 11 of module M00376.
7. Succinate <=> Succinyl-CoA. ATP + Succinate + CoA <=> ADP + Orthophosphate + Succinyl-CoA (R00405, EC 6.2.1.5). Catalysed by succinyl-CoA synthetase alpha subunit: sucD (HGN31_04130); succinyl-CoA synthetase beta subunit: sucC (HGN31_04120).
8. Succinyl-CoA <=> 2-Oxoglutarate. Reaction R01197. No gene is listed for this step.
9. 2-Oxoglutarate <=> Isocitrate. Isocitrate + NADP+ <=> 2-Oxoglutarate + CO2 + NADPH + H+ (R00267, EC 1.1.1.42). Catalysed by isocitrate dehydrogenase: HGN31_07560.
10. Isocitrate <=> cis-Aconitate. Reaction R01900 (acnA), as in step 3 of module M00740.
11. cis-Aconitate <=> Citrate. Reaction R01325 (acnA), as in step 2 of module M00740.
12. Citrate <=> (3S)-Citryl-CoA. Reaction R01322. No gene is listed for this step.
13. (3S)-Citryl-CoA <=> Oxaloacetate + Acetyl-CoA. Reaction R00354. No gene is listed for this step.

[Benzoate degradation, benzoate => catechol / methylbenzoate => methylcatechol (module M00551, partly present)]
1. Benzoate <=> (1R,6S)-1,6-Dihydroxycyclohexa-2,4-diene-1-carboxylate. Benzoate + NADH + H+ + Oxygen <=> (1R,6S)-1,6-Dihydroxycyclohexa-2,4-diene-1-carboxylate + NAD+ (R05621, EC 1.14.12.10). Catalysed by benzoate/toluate 1,2-dioxygenase subunit beta: benB (HGN31_00285); benzoate/toluate 1,2-dioxygenase reductase component: HGN31_00290.
2. (1R,6S)-1,6-Dihydroxycyclohexa-2,4-diene-1-carboxylate <=> Catechol. (1R,6S)-1,6-Dihydroxycyclohexa-2,4-diene-1-carboxylate + NAD+ <=> Catechol + NADH + CO2 + H+ (R00813, EC 1.3.1.25). Catalysed by dihydroxycyclohexadiene carboxylate dehydrogenase: HGN31_00295.
3. New starting compound: Toluate <=> cis-1,2-Dihydroxy-4-methylcyclohexa-3,5-diene-1-carboxylate. Toluate + Oxygen + NADH + H+ <=> cis-1,2-Dihydroxy-4-methylcyclohexa-3,5-diene-1-carboxylate + NAD+ (R05290, EC 1.14.12.-). Catalysed by benzoate/toluate 1,2-dioxygenase subunit beta: benB; benzoate/toluate 1,2-dioxygenase reductase component: HGN31_00290.
4. cis-1,2-Dihydroxy-4-methylcyclohexa-3,5-diene-1-carboxylate <=> 4-Methylcatechol. cis-1,2-Dihydroxy-4-methylcyclohexa-3,5-diene-1-carboxylate + NAD+ <=> 4-Methylcatechol + CO2 + NADH + H+ (R05292, EC 1.3.1.67). Catalysed by dihydroxycyclohexadiene carboxylate dehydrogenase: HGN31_00295.
5. New starting compound: o-Toluate <=> 1,2-Dihydroxy-6-methylcyclohexa-3,5-dienecarboxylate. o-Toluate + Oxygen + NADH + H+ <=> 1,2-Dihydroxy-6-methylcyclohexa-3,5-dienecarboxylate + NAD+ (R05428, EC 1.14.12.-). Catalysed by benzoate/toluate 1,2-dioxygenase subunit beta: benB; benzoate/toluate 1,2-dioxygenase reductase component: HGN31_00290.
6. 1,2-Dihydroxy-6-methylcyclohexa-3,5-dienecarboxylate <=> 2,3-Dihydroxytoluene. 1,2-Dihydroxy-6-methylcyclohexa-3,5-dienecarboxylate + NAD+ <=> 2,3-Dihydroxytoluene + NADH + CO2 + H+ (R05314, EC 1.3.1.68). Catalysed by dihydroxycyclohexadiene carboxylate dehydrogenase: HGN31_00295.
7. New starting compound: m-Methylbenzoate <=> 1,6-Dihydroxy-5-methylcyclohexa-2,4-dienecarboxylate. m-Methylbenzoate + NADH + Oxygen + H+ <=> 1,6-Dihydroxy-5-methylcyclohexa-2,4-dienecarboxylate + NAD+ (R05665, EC 1.14.12.-). Catalysed by benzoate/toluate 1,2-dioxygenase subunit beta: benB; benzoate/toluate 1,2-dioxygenase reductase component: HGN31_00290.
8. 1,6-Dihydroxy-5-methylcyclohexa-2,4-dienecarboxylate <=> 2,3-Dihydroxytoluene. 1,6-Dihydroxy-5-methylcyclohexa-2,4-dienecarboxylate + NAD+ <=> 2,3-Dihydroxytoluene + CO2 + NADH + H+ (R05309, EC 1.3.1.-). Catalysed by dihydroxycyclohexadiene carboxylate dehydrogenase: HGN31_00295.

[Formaldehyde assimilation, serine pathway (module M00346, partly present)]
1. Glycine <=> L-Serine. 5,10-Methylenetetrahydrofolate + Glycine + H2O <=> Tetrahydrofolate + L-Serine (R00945, EC 2.1.2.1). Catalysed by glycine hydroxymethyltransferase: HGN31_04285.
2. L-Serine <=> Hydroxypyruvate. L-Serine + Glyoxylate <=> Hydroxypyruvate + Glycine (R00588, EC 2.6.1.45). Catalysed by alanine-glyoxylate transaminase / serine-glyoxylate transaminase / serine-pyruvate transaminase: HGN31_05375.
3. Hydroxypyruvate <=> D-Glycerate. D-Glycerate + NAD+ <=> Hydroxypyruvate + NADH + H+ (R01388, EC 1.1.1.26, 1.1.1.81). Catalysed by glyoxylate reductase: HGN31_04630; glyoxylate/hydroxypyruvate reductase: HGN31_02375.
4. D-Glycerate <=> 2-Phospho-D-glycerate. D-Glycerate + ATP <=> 2-Phospho-D-glycerate + ADP (R08572, EC 2.7.1.165). Catalysed by glycerate 2-kinase: HGN31_13190.
5. 2-Phospho-D-glycerate <=> Phosphoenolpyruvate. 2-Phospho-D-glycerate <=> Phosphoenolpyruvate + H2O (R00658, EC 4.2.1.11). Catalysed by enolase 1/2/3: eno (HGN31_13305).
6. Phosphoenolpyruvate <=> Oxaloacetate. Reaction R00345. No gene is listed for this step.
7. Oxaloacetate <=> (S)-Malate. Reaction R00342 (mdh), as in step 14 of module M00740.
8. (S)-Malate <=> L-Malyl-CoA. Reaction R01256. No gene is listed for this step.
9. L-Malyl-CoA <=> Glyoxylate. Reaction R00473 (HGN31_05715), as in step 10 of module M00373.
10. Glyoxylate <=> Glycine. Reaction R00588 (HGN31_05375), as in step 2 of module M00346.

[Denitrification, nitrate => nitrogen (module M00529, partly present)]
1. Nitrate <=> Nitrite. Reaction R00798 (HGN31_13430), as in step 1 of module M00531.
2. Nitrite <=> Nitric oxide. Nitric oxide + H2O + Ferricytochrome c <=> Nitrite + Ferrocytochrome c + H+ (R00783, EC 1.7.2.1). Catalysed by nitrite reductase (NO-forming) / hydroxylamine reductase: HGN31_08505. Alternatively: Nitric oxide + H2O + Oxidized azurin <=> Nitrite + Reduced azurin + H+ (R00785, EC 1.7.2.1). Catalysed by nitrite reductase (NO-forming) / hydroxylamine reductase: HGN31_08505.
3. Nitric oxide <=> Nitrous oxide. 2 Nitric oxide + 2 Ferrocytochrome c + 2 H+ <=> Nitrous oxide + 2 Ferricytochrome c + H2O (R00294, EC 1.7.2.5). Catalysed by nitric oxide reductase subunit C: HGN31_08530; nitric oxide reductase subunit B: HGN31_08535.
4. Nitrous oxide <=> Nitrogen. Nitrogen + 2 Ferricytochrome c + H2O <=> Nitrous oxide + 2 Ferrocytochrome c + 2 H+ (R02804, EC 1.7.2.4). Catalysed by nitrous-oxide reductase: nosZ (HGN31_11510).

[Dimethylsulfoniopropionate (DMSP) degradation, demethylation pathway, DMSP => methanethiol (module M00990, partly present)]
1. S,S-Dimethyl-beta-propiothetin <=> 3-(Methylthio)propanoate. Reaction R10333. No gene is listed for this step.
2. 3-(Methylthio)propanoate <=> 3-(Methylthio)propanoyl-CoA. ATP + 3-(Methylthio)propanoate + CoA <=> AMP + Diphosphate + 3-(Methylthio)propanoyl-CoA (R10820, EC 6.2.1.44). Catalysed by 3-(methylthio)propionyl---CoA ligase: HGN31_09565.
3. 3-(Methylthio)propanoyl-CoA <=> 3-(Methylthio)acryloyl-CoA. 3-(Methylthio)propanoyl-CoA + Acceptor <=> 3-(Methylthio)acryloyl-CoA + Reduced acceptor (R11130, EC 1.3.99.41). Catalysed by 3-(methylsulfanyl)propanoyl-CoA dehydrogenase: HGN31_03965, HGN31_09190.
4. 3-(Methylthio)acryloyl-CoA <=> Methanethiol + Acetaldehyde. 3-(Methylthio)acryloyl-CoA + 2 H2O <=> Acetaldehyde + Methanethiol + CoA + CO2 (R10936, EC 4.2.1.155). Catalysed by (methylthio)acryloyl-CoA hydratase: HGN31_07185.

[Further reactions]
  Crotonoyl-CoA <=> (S)-3-Hydroxybutanoyl-CoA. (S)-3-Hydroxybutanoyl-CoA <=> Crotonoyl-CoA + H2O (R03026, EC 4.2.1.17). Catalysed by 3-hydroxyacyl-CoA dehydrogenase / enoyl-CoA hydratase / 3-hydroxybutyryl-CoA epimerase: HGN31_03975.
  (S)-3-Hydroxybutanoyl-CoA <=> Acetoacetyl-CoA. (S)-3-Hydroxybutanoyl-CoA + NAD+ <=> Acetoacetyl-CoA + NADH + H+ (R01975, EC 1.1.1.35). Catalysed by 3-hydroxyacyl-CoA dehydrogenase / enoyl-CoA hydratase / 3-hydroxybutyryl-CoA epimerase: HGN31_03975; 3-hydroxyacyl-CoA dehydrogenase: HGN31_14845.
  Catechol <=> 2-Hydroxymuconate semialdehyde. Catechol + Oxygen <=> 2-Hydroxymuconate semialdehyde (R00816, EC 1.13.11.2). Catalysed by catechol 2,3-dioxygenase: HGN31_01115.
  4-Methylcatechol <=> 2-Hydroxy-5-methyl-cis,cis-muconic semialdehyde. 4-Methylcatechol + Oxygen <=> 2-Hydroxy-5-methyl-cis,cis-muconic semialdehyde (R05295, EC 1.13.11.2). Catalysed by catechol 2,3-dioxygenase: HGN31_01115.
  5-Oxopentanoate <=> Glutarate. 5-Oxopentanoate + NAD+ + H2O <=> Glutarate + NADH + H+ (R02401, EC 1.2.1.20). Catalysed by succinate-semialdehyde dehydrogenase / glutarate-semialdehyde dehydrogenase: HGN31_08760.
  Glutaryl-CoA <=> Crotonoyl-CoA. Glutaryl-CoA + Electron-transferring flavoprotein <=> Crotonoyl-CoA + Reduced electron-transferring flavoprotein + CO2 (R02488, EC 1.3.8.6). Catalysed by glutaryl-CoA dehydrogenase: HGN31_04750.
  trans-Cinnamate <=> cis-3-(3-Carboxyethenyl)-3,5-cyclohexadiene-1,2-diol. trans-Cinnamate + Oxygen + NADH + H+ <=> cis-3-(3-Carboxyethenyl)-3,5-cyclohexadiene-1,2-diol + NAD+ (R06783, EC 1.14.12.19). Catalysed by 3-phenylpropionate/trans-cinnamate dioxygenase ferredoxin reductase component: HGN31_07980.
  trans-3-Hydroxycinnamate <=> trans-2,3-Dihydroxycinnamate. trans-3-Hydroxycinnamate + Oxygen + NADH + H+ <=> trans-2,3-Dihydroxycinnamate + H2O + NAD+ (R06787, EC 1.14.13.127). Catalysed by 3-(3-hydroxy-phenyl)propionate hydroxylase: HGN31_06685.
  5-Carboxy-2-pentenoyl-CoA <=> (3S)-3-Hydroxyadipyl-CoA. 5-Carboxy-2-pentenoyl-CoA + H2O <=> (3S)-3-Hydroxyadipyl-CoA (R06942, EC 4.2.1.17). Catalysed by 3-hydroxyacyl-CoA dehydrogenase / enoyl-CoA hydratase / 3-hydroxybutyryl-CoA epimerase: HGN31_03975.
  (3S)-3-Hydroxyadipyl-CoA <=> 3-Oxoadipyl-CoA. (3S)-3-Hydroxyadipyl-CoA + NAD+ <=> 3-Oxoadipyl-CoA + NADH + H+ (R06941, EC 1.1.1.157, 1.1.1.35). Catalysed by 3-hydroxybutyryl-CoA dehydrogenase: HGN31_00980, HGN31_09235; 3-hydroxyacyl-CoA dehydrogenase / enoyl-CoA hydratase / 3-hydroxybutyryl-CoA epimerase: HGN31_03975.
  3-Oxoadipyl-CoA <=> Succinyl-CoA. Succinyl-CoA + Acetyl-CoA <=> CoA + 3-Oxoadipyl-CoA (R00829, EC 2.3.1.16). Catalysed by acetyl-CoA acyltransferase: HGN31_14850.
  Acetate <=> Acetyl-CoA. ATP + Acetate + CoA <=> AMP + Diphosphate + Acetyl-CoA (R00235, EC 6.2.1.1). Catalysed by acetyl-CoA synthetase: HGN31_00730, acs (HGN31_01265).
  Formate + Tetrahydrofolate <=> 10-Formyltetrahydrofolate. Tetrahydrofolate + Formate + ATP <=> ADP + Orthophosphate + 10-Formyltetrahydrofolate (R00943, EC 6.3.4.3). Catalysed by formate--tetrahydrofolate ligase: HGN31_02095.
  10-Formyltetrahydrofolate <=> 5,10-Methenyltetrahydrofolate. 5,10-Methenyltetrahydrofolate + H2O <=> 10-Formyltetrahydrofolate + H+ (R01655, EC 3.5.4.9). Catalysed by methylenetetrahydrofolate dehydrogenase (NADP+) / methenyltetrahydrofolate cyclohydrolase: folD (HGN31_05515).
  5,10-Methenyltetrahydrofolate <=> 5,10-Methylenetetrahydrofolate. 5,10-Methylenetetrahydrofolate + NADP+ <=> 5,10-Methenyltetrahydrofolate + NADPH (R01220, EC 1.5.1.5). Catalysed by methylenetetrahydrofolate dehydrogenase (NADP+) / methenyltetrahydrofolate cyclohydrolase: folD.
  5,10-Methylenetetrahydrofolate <=> 5-Methyltetrahydrofolate. 5-Methyltetrahydrofolate + NAD+ <=> 5,10-Methylenetetrahydrofolate + NADH + H+ (R07168, EC 1.5.1.54). Catalysed by methylenetetrahydrofolate reductase (NADH): metF (HGN31_08870).
  Maleic acid <=> Fumarate (R01087, EC 5.2.1.1). Catalysed by maleate isomerase: HGN31_00610.
  (2R)-3-Sulfolactate <=> 3-Sulfopyruvate. (2R)-3-Sulfolactate + NAD+ <=> 3-Sulfopyruvate + NADH + H+ (R07136, EC 1.1.1.37). Catalysed by malate dehydrogenase: mdh.
  L-Aspartate <=> 4-Phospho-L-aspartate. ATP + L-Aspartate <=> ADP + 4-Phospho-L-aspartate (R00480, EC 2.7.2.4). Catalysed by aspartate kinase: HGN31_05205.
  4-Phospho-L-aspartate <=> L-Aspartate 4-semialdehyde. L-Aspartate 4-semialdehyde + Orthophosphate + NADP+ <=> 4-Phospho-L-aspartate + NADPH + H+ (R02291, EC 1.2.1.11). Catalysed by aspartate-semialdehyde dehydrogenase: HGN31_07855.
  2-Dehydro-3-deoxy-D-gluconate <=> 2-Dehydro-3-deoxy-6-phospho-D-gluconate. ATP + 2-Dehydro-3-deoxy-D-gluconate <=> ADP + 2-Dehydro-3-deoxy-6-phospho-D-gluconate (R01541, EC 2.7.1.45). Catalysed by 2-dehydro-3-deoxygluconokinase: HGN31_09595.
  3-Oxopropanoate <=> Acetyl-CoA. 3-Oxopropanoate + CoA + NAD+ <=> Acetyl-CoA + CO2 + NADH + H+ (R00705, EC 1.2.1.18, 1.2.1.27). Catalysed by malonate-semialdehyde dehydrogenase (acetylating) / methylmalonate-semialdehyde dehydrogenase: HGN31_11685.
  3-Oxopropanoate <=> Acetyl-CoA. 3-Oxopropanoate + CoA + NADP+ <=> Acetyl-CoA + CO2 + NADPH + H+ (R00706, EC 1.2.1.18). Catalysed by malonate-semialdehyde dehydrogenase (acetylating) / methylmalonate-semialdehyde dehydrogenase: HGN31_11685.
  D-Fructose 6-phosphate <=> D-Fructose 1,6-bisphosphate. ATP + D-Fructose 6-phosphate <=> ADP + D-Fructose 1,6-bisphosphate (R00756, EC 2.7.1.11). Catalysed by 6-phosphofructokinase 2: HGN31_10600.
  Oxaloacetate <=> Phosphoenolpyruvate. ATP + Oxaloacetate <=> ADP + Phosphoenolpyruvate + CO2 (R00341, EC 4.1.1.49). Catalysed by phosphoenolpyruvate carboxykinase (ATP): HGN31_03875.
  Sulfate <=> Adenylyl sulfate. ATP + Sulfate <=> Diphosphate + Adenylyl sulfate (R00529, EC 2.7.7.4). Catalysed by sulfate adenylyltransferase: HGN31_02740.
  Sulfite <=> Hydrogen sulfide. Hydrogen sulfide + 3 NADP+ + 3 H2O <=> Sulfite + 3 NADPH + 3 H+ (R00858, EC 1.8.1.2). Catalysed by sulfite reductase (NADPH) flavoprotein alpha-component: HGN31_13960; sulfite reductase (NADPH) hemoprotein beta-component: HGN31_05625.
  Thiosulfate <=> Tetrathionate. 2 Thiosulfate + 2 Ferricytochrome c <=> Tetrathionate + 2 Ferrocytochrome c (R00029, EC 1.8.2.2). Catalysed by thiosulfate dehydrogenase: HGN31_10260.
  Thiosulfate <=> Sulfate. Thiosulfate + 5 H2O + 8 Ferricytochrome c <=> 2 Sulfate + 8 Ferrocytochrome c + 10 H+ (R10151). Catalysed by L-cysteine S-thiosulfotransferase: soxA (HGN31_09860); L-cysteine S-thiosulfotransferase: soxX (HGN31_09845); S-sulfosulfanyl-L-cysteine sulfohydrolase: soxB (HGN31_09865); sulfane dehydrogenase subunit SoxC: soxC (HGN31_09870); sulfur-oxidizing protein SoxY: soxY (HGN31_09850), HGN31_09945; sulfur-oxidizing protein SoxZ: soxZ (HGN31_09855); S-disulfanyl-L-cysteine oxidoreductase SoxD: HGN31_09875.
  (Z)-But-2-ene-1,2,3-tricarboxylate <=> (2S,3R)-3-Hydroxybutane-1,2,3-tricarboxylate. (2S,3R)-3-Hydroxybutane-1,2,3-tricarboxylate <=> (Z)-But-2-ene-1,2,3-tricarboxylate + H2O (R04425, EC 4.2.1.99). Catalysed by aconitate hydratase A / 2-methylisocitrate dehydratase: acnA.
  Acetaldehyde <=> Acetate. Acetaldehyde + NAD+ + H2O <=> Acetate + NADH + H+ (R00710, EC 1.2.1.3). Catalysed by aldehyde dehydrogenase (NAD+): HGN31_08625, HGN31_09550, HGN31_11150.
